gamma-resorcylate degradation II in an organism or community that the file does not name
Subsystem of B_producta (DriesClose/Validation-PaRMMoSaHN), a genome-scale metabolic model of an organism or community that the file does not name. It holds 3 reactions and 1 gene.

reaction | equation | compartment | EC | gene rule | PMID
rxn02141_c0: 3-oxoadipate:NAD+ oxidoreductase | H+ + NADH + Maleylacetate => NAD + 3-Oxoadipate | cytosol | 1.3.1.32 | OCPOBL_13455 | -
rxn02142_c0: 3-oxoadipate:NADP+ oxidoreductase | H+ + NADPH + Maleylacetate => NADP + 3-Oxoadipate | cytosol | 1.3.1.32 | OCPOBL_13455 | -
rxn16086_c0: maleylacetate reductase | H+ + NADH + 5-Methylmaleylacetate => NAD + 2-Methyl-3-oxoadipate | cytosol | 1.3.1.32 | OCPOBL_13455 | -